Selenocompound metabolism in Campylobacter jejuni subsp. jejuni 00-2426
Subsystem of 1380767.3 (emmamglass/Bacterial_Pathogens_GENRE_Database), a genome-scale metabolic model of Campylobacter jejuni subsp. jejuni 00-2426. It holds 10 reactions and 22 genes.
The model file names no subsystems; reactions are grouped by the subsystem or pathway that their identifiers have in BiGG, VMH, KEGG or MetaCyc, so a group may be only a fragment of its pathway.
Identifiers like ant:Arnit_3091 are KEGG genes, often of other species, which seem to stand in for this genome's matching genes.

reaction | equation | compartment | EC | gene rule | PMID
ATP:selenate adenylyltransferase | Selenate + ATP <-> Adenylylselenate + PPi | cytosol | 2.7.7.4 | ant:Arnit_3091 or nap:C3L23_08650 or esa:ESA_00540 or bju:BJ6T_83700 or ccoi:YSU_00810 or pmob:HG718_01310 or cje:Cj1609 or taz:TREAZ_1731 or cad:Curi_c25190 | -
Hydrogen selenide:NADP+ oxidoreductase | Selenite + 3 NADPH + 4 H+ <-> 3 H2O + 3 NADP + Selenide | cytosol | 1.8.1.-, 1.8.1.9 | cje:Cj0559 or bbev:BBEV_2608 or cje:Cj0146c or tsm:ASU32_13775 | -
CHLREDRAFT_179884 aminotransferase-like protein [SP:A8JGE3_CHLRE] | Selenocysteine + AH2 <-> L-Alanine + Selenide + A | cytosol | 4.4.1.16 | hor:Hore_20010 | -
Selenide,Water Dikinase | H2O + ATP + Selenide <-> Phosphate + AMP + H+ + Selenophosphate | cytosol | 2.7.9.3 | cje:Cj1504c | -
Selenocysteine synthase | Selenophosphate + L-Seryl-tRNA(Sec) <-> L-Selenocysteinyl-tRNA(Sec) + Phosphate + 2 H+ | cytosol | 2.9.1.1 | cje:Cj1378 | -
methaneselenol:NADP+ oxidoreductase | Methylselenic acid + 2 NADPH + 3 H+ <-> Methaneselenol + 2 H2O + 2 NADP | cytosol | 1.8.1.9 | cje:Cj0559 or bbev:BBEV_2608 or cje:Cj0146c or tsm:ASU32_13775 | -
Selenomethionine methanethiol-lyase (deaminating) | Selenomethionine + H2O <-> Methaneselenol + NH3 + 2-Oxobutyrate | cytosol | 4.4.1.1, 4.4.1.11 | cbi:CLJ_B0032 | -
Selenocystathionine L-homocysteine-lyase (deaminating) | Selenocystathionine + H2O <-> NH3 + Pyruvate + Selenohomocysteine | cytosol | 4.4.1.8 | cjj:CJJ81176_1392 or cjb:BN148_1393 | -
5-methyltetrahydropteroyltri-L-glutamate:L-selenohomocysteine Se-methyltransferase | Selenohomocysteine + 5-Methyltetrahydropteroyltri-L-glutamate <-> Selenomethionine + Tetrahydropteroyltri-L-glutamate | cytosol | 2.1.1.13, 2.1.1.14 | cjej:N564_01164 or daa:AKL17_2636 | -
Selenomethionine:tRNAMet ligase (AMP-forming) | ATP + 2 H+ + Selenomethionine + tRNA(Met) <-> Selenomethionyl-tRNA(Met) + PPi + AMP | cytosol | 6.1.1.10 | cje:Cj0838c | -

Genes: cjej:N564_01164, daa:AKL17_2636, cje:Cj0838c, ant:Arnit_3091, nap:C3L23_08650, esa:ESA_00540, bju:BJ6T_83700, ccoi:YSU_00810, pmob:HG718_01310, cje:Cj1609, taz:TREAZ_1731, cad:Curi_c25190, cje:Cj0559, bbev:BBEV_2608, cje:Cj0146c, tsm:ASU32_13775, cjj:CJJ81176_1392, cjb:BN148_1393, hor:Hore_20010, cbi:CLJ_B0032, cje:Cj1378, cje:Cj1504c